Path2Models BMID000000142477: D-Glutamine and D-glutamate metabolism
Organism: Sulfolobus islandicus (strain REY15A)
3 reactions and 6 genes.
The model assigns no subsystems; reactions are grouped by the KEGG pathway of their KEGG reaction, so a group may be only a fragment of its pathway. Arrows are two-way because the pipeline did not curate directions.

- H2O + L-glutamine zwitterion ⇌ NH4(+) + L-glutamate in the intracellular. L-Glutamine amidohydrolase (EC 1.4.1.13, 1.4.7.1, 3.5.1.2, 3.5.1.38, 4.3.3.6, 6.3.5.4, 6.3.5.5), encoded by SIRE_RS01160 [SiRe_0231] or glnA [SiRe_1633] or SIRE_RS13350 [SiRe_2644].
- H2O + NAD(+) + L-glutamate ⇌ H(+) + NADH(2-) + NH4(+) + 2-oxoglutarate in the intracellular. L-glutamate:NAD+ oxidoreductase (deaminating) (EC 1.4.1.2, 1.4.1.3, 1.4.1.4), encoded by SIRE_RS03505 [SiRe_0689] or SIRE_RS03795 [SiRe_0749] or SIRE_RS06010 [SiRe_1188].
- H2O + NADP(+) + L-glutamate ⇌ H(+) + NH4(+) + 2-oxoglutarate + NADPH in the intracellular. L-Glutamate:NADP+ oxidoreductase (deaminating) (EC 1.4.1.13, 1.4.1.2, 1.4.1.3, 1.4.1.4), encoded by SIRE_RS03505 [SiRe_0689] or SIRE_RS03795 [SiRe_0749] or SIRE_RS06010 [SiRe_1188].

Genes: SIRE_RS03505, SIRE_RS03795, SIRE_RS06010, SIRE_RS01160, glnA, SIRE_RS13350